KBase model GCF_000016065.1: Lysine biosynthesis
Organism: Shewanella loihica PV-4
9 reactions and 7 genes.
The model file names no subsystems; reactions are grouped by the subsystem or pathway that their identifiers have in BiGG, VMH, KEGG or MetaCyc, so a group may be only a fragment of its pathway.

1. rxn03012, EC 3.5.99.-
   L-2-Amino-6-oxopimelate -> H2O + H+ + tetrahydrodipicolinate  (cytosol)
   KEGG R04336

2. Succinyl-CoA:2,3,4,5-tetrahydropyridine-2,6-dicarboxylate N-succinyltransferase, EC 2.3.1.117
   H2O + Succinyl-CoA + tetrahydrodipicolinate <-> CoA + N-Succinyl-L-2-amino-6-oxopimelate  (cytosol)
   Genes: SHEW_RS13650
   KEGG R04365

3. N-Succinyl-L-2,6-diaminoheptanedioate:2-oxoglutarate amino-transferase, EC 2.6.1.17
   2-Oxoglutarate + N-Succinyl-L-2,6-diaminopimelate <-> L-Glutamate + N-Succinyl-L-2-amino-6-oxopimelate  (cytosol)
   Genes: SHEW_RS02975
   KEGG R04475

4. N-Succinyl-LL-2,6-diaminoheptanedioate amidohydrolase, EC 3.5.1.18
   H2O + N-Succinyl-L-2,6-diaminopimelate <-> Succinate + LL-2,6-Diaminopimelate  (cytosol)
   Genes: SHEW_RS14420 and SHEW_RS09635
   KEGG R02734

5. LL-2,6-Diaminoheptanedioate 2-epimerase, EC 5.1.1.7
   LL-2,6-Diaminopimelate <-> meso-2,6-Diaminopimelate  (cytosol)
   Genes: SHEW_RS01680
   KEGG R02735

6. UDP-N-acetylmuramoyl-L-alanyl-D-glutamate:(L)-meso-2,6-diaminoheptanedioate gamma-ligase (ADP-forming), EC 6.3.2.13
   ATP + meso-2,6-Diaminopimelate + UDP-N-acetylmuramoyl-L-alanyl-D-glutamate -> ADP + Phosphate + H+ + UDP-N-acetylmuramoyl-L-alanyl-D-gamma-glutamyl-meso-2-6-diaminopimelate  (cytosol)
   Genes: SHEW_RS17935
   KEGG R02788

7. UDP-N-acetylmuramoyl-L-alanyl-D-glutamyl-meso-2,6-diaminoheptanedioate:D-alanyl-D-alanine ligase(ADP-forming), EC 6.3.2.10, 6.3.2.15
   ATP + Ala-Ala + UDP-N-acetylmuramoyl-L-alanyl-D-gamma-glutamyl-meso-2-6-diaminopimelate -> ADP + Phosphate + H+ + UDP-N-acetylmuramoyl-L-alanyl-D-glutamyl-6-carboxy-L-lysyl-D-alanyl- D-alanine  (cytosol)
   KEGG R04617

8. meso-2,6-diaminoheptanedioate carboxy-lyase (L-lysine-forming), EC 4.1.1.20
   H+ + meso-2,6-Diaminopimelate -> CO2 + L-Lysine  (cytosol)
   Genes: SHEW_RS01675
   KEGG R00451

9. 2,3,4,5-Tetrahydrodipicolinate:NADP+ oxidoreductase, EC 1.3.1.26
   NADPH + H+ + Dihydrodipicolinate -> NADP + tetrahydrodipicolinate  (cytosol)
   KEGG R04199